Pantoea.dispersa_model (LanCong07/maize): Oxidative Phosphorylation
Organism: Pantoea dispersa
9 reactions and 3 genes.
The model file names no subsystems; reactions are grouped by the subsystem or pathway that their identifiers have in BiGG, VMH, KEGG or MetaCyc, so a group may be only a fragment of its pathway.

- ADP [cytosol] + 4 H+ [periplasm] + Phosphate [cytosol] ⇌ ATP [cytosol] + H2O [cytosol] + 3 H+ [cytosol]. ATP synthase (four protons for one ATP) (periplasm) (EC 3.6.3.14), no gene assigned.
- ATP [cytosol] + Calcium [extracellular space] + H2O [cytosol] → ADP [cytosol] + Calcium [cytosol] + H+ [cytosol] + Phosphate [cytosol]. Calcium transport via ABC system (EC 3.6.3.8), no gene assigned.
- 4 H+ [cytosol] + 0.5 O2 [cytosol] + Ubiquinol-8 [cytosol] → H2O [cytosol] + 4 H+ [periplasm] + Ubiquinone-8 [cytosol]. Cytochrome oxidase bo3 (ubiquinol-8: 4 protons) (periplasm), no gene assigned.
- Formate [periplasm] + 2 H+ [cytosol] + Ubiquinone-8 [cytosol] → CO2 [periplasm] + H+ [periplasm] + Ubiquinol-8 [cytosol]. Formate dehydrogenase (quinone-8) (periplasm), encoded by bin1_fa_2.
- Formate [periplasm] + 2 H+ [cytosol] + Menaquinone 8 [cytosol] → CO2 [periplasm] + H+ [periplasm] + Menaquinol 8 [cytosol]. Formate Dehydrogenase (menaquinone-8) (periplasm), encoded by bin1_fa_2.
- D-Glucose [periplasm] + H2O [periplasm] + Ubiquinone-8 [cytosol] → D-Gluconate [periplasm] + H+ [periplasm] + Ubiquinol-8 [cytosol]. Glucose dehydrogenase (ubiquinone-8 as acceptor) (periplasm), encoded by bin1_fa_6.
- 4 H+ [cytosol] + NADH [cytosol] + Ubiquinone-8 [cytosol] → 3 H+ [periplasm] + NAD+ [cytosol] + Ubiquinol-8 [cytosol]. NADH dehydrogenase (ubiquinone-8 & 3 protons) (periplasm) (EC 1.6.5.3), no gene assigned.
- 5 H+ + 3 NADH + Nitrite → 2 H2O + 3 NAD+ + Ammonium in the cytosol. Nitrite Reductase (NADH) (EC 1.7.1.15, 1.7.1.4), encoded by bin1_fa_15.
- FADH2 + Ubiquinone-8 → FAD + Ubiquinol-8 in the cytosol. Succinate dehyrdogenase, no gene assigned.

Genes: bin1_fa_2, bin1_fa_6, bin1_fa_15